phosphate acquisition in an organism or community that the file does not name
Subsystem of SRR22360839_bin.14 (ParkinsonLab/Chicken_microbiome), a genome-scale metabolic model of an organism or community that the file does not name. It holds 5 reactions and 1 gene.

reaction | equation | compartment | EC | gene rule | PMID
NADP+ 2'-phosphohydrolase | H2O + NADP -> NAD + Phosphate | cytosol | 3.1.3.2 | k141_127592_1776_3098 | -
Riboflavin-5-phosphate phosphohydrolase (acid optimum) | H2O + FMN -> Phosphate + Riboflavin | cytosol | 3.1.3.2 | k141_127592_1776_3098 | -
Glycerone phosphate phosphohydrolase (alkaline optimum) | H2O + Glycerone-phosphate -> Phosphate + Glycerone | cytosol | 3.1.3.2 | k141_127592_1776_3098 | -
thiamin monophosphate phosphohydrolase | H2O + Thiamine phosphate -> Phosphate + Thiamin | cytosol | 3.1.3.2 | k141_127592_1776_3098 | -
4-Nitrophenyl phosphate phosphohydrolase | H2O + 4-Nitrophenyl phosphate -> Phosphate + PNP | cytosol | 3.1.3.2 | k141_127592_1776_3098 | -